Folate metabolism in Escherichia coli DEC4C
Subsystem of AGORA2 Escherichia coli DEC4C, a genome-scale metabolic model of Escherichia coli DEC4C, version 2.01. It holds 27 reactions and 31 genes.

1. 4-amino-4-deoxychorismate synthase, EC 2.6.1.85
   chorismate + L-glutamine → 4-amino-4-deoxychorismate + L-glutamate  (cytosol)
   Genes: BC28_RS07210 or BC28_RS15985 or BC28_RS14605

2. 4-aminobenzoate synthase, EC 4.1.3.38
   4-amino-4-deoxychorismate → 4-Aminobenzoate + H+ + Pyruvate  (cytosol)
   Genes: BC28_RS19355 or WP_000478717.1

3. dihydropteroate synthase, EC 2.5.1.15
   2-Amino-4-hydroxy-6-hydroxymethyl-7,8-dihydropteridine + 4-Aminobenzoate → Dihydropteroate + H2O  (cytosol)
   Genes: (WP_000764731.1 or BC28_RS07775) or WP_000445231.1

4. dihydrofolate synthase, EC 6.3.2.12
   ATP + Dihydropteroate + L-glutamate → ADP + 7,8-Dihydrofolate + H+ + phosphate  (cytosol)
   Genes: BC28_RS11710 and BC28_RS11710

5. dihydrofolate reductase, EC 1.5.1.3
   7,8-Dihydrofolate + NADP+ ⇌ Folate + NADPH  (cytosol)
   Genes: BC28_RS15595 or (BC28_RS00835 or WP_000624372.1)

6. Dihydrofolate Reductase, EC 1.5.1.3
   7,8-Dihydrofolate + H+ + NADPH ⇌ NADP+ + 5,6,7,8-Tetrahydrofolate  (cytosol)
   Genes: BC28_RS15595 or (WP_000624372.1 or BC28_RS00835)

7. 5-Formyltetrahydrofolate:L-glutamate N-formiminotransferase
   5-formyltetrahydrofolate(2-) + L-glutamate ⇌ H+ + N-Formyl-L-glutamate + 5,6,7,8-Tetrahydrofolate  (cytosol)
   Genes: BC28_RS03055 or WP_000004459.1

8. TetrahydrofolateL-glutamate gamma-ligase (ADP-forming), EC 6.3.2.17
   ATP + L-glutamate + 5,6,7,8-Tetrahydrofolate → ADP + H+ + phosphate + Tetrahydrofolyl-[Glu](2)  (cytosol)
   Genes: BC28_RS11710 and BC28_RS11710

9. Glutamate formiminotransferase (EC 2.1.2.5) @ Glutamate formyltransferase
   5-Formiminotetrahydrofolate + L-glutamate ⇌ N-Formimidoyl-L-glutamate + H+ + 5,6,7,8-Tetrahydrofolate  (cytosol)
   Genes: WP_000004459.1 or BC28_RS03055

10. Glycine Cleavage System, EC 2.1.2.10
   Glycine + NAD+ + 5,6,7,8-Tetrahydrofolate → CO2 + 5,10-Methylenetetrahydrofolate + NADH + Ammonium  (cytosol)
   Genes: BC28_RS10900 or WP_001028610.1

11. methylenetetrahydrofolate reductase NADPH2, EC 1.5.1.20
   5-Methyltetrahydrofolate + NADP+ ⇌ 2 H+ + 5,10-Methylenetetrahydrofolate + NADPH  (cytosol)
   Genes: BC28_RS03385 or WP_001008791.1

12. Methylenetetrahydrofolate Dehydrogenase (NADP), EC 1.5.1.5
   5,10-Methylenetetrahydrofolate + NADP+ ⇌ 5,10-Methenyltetrahydrofolate + NADPH  (cytosol)
   Genes: BC28_RS22960 and BC28_RS22960

13. aminomethyltransferase
   5-formyltetrahydrofolate(2-) + H+ ⇌ H2O + 5,10-Methenyltetrahydrofolate  (cytosol)
   Genes: BC28_RS10900 or WP_001028610.1

14. Methenyltetrahydrofolate Cyclohydrolase, EC 3.5.4.9
   H2O + 5,10-Methenyltetrahydrofolate ⇌ 10-Formyltetrahydrofolate + H+  (cytosol)
   Genes: BC28_RS22960 and BC28_RS22960

15. Folylpolyglutamate Synthetase (10Fthf), EC 6.3.2.17
   10-Formyltetrahydrofolate + ATP + 4 L-glutamate → 10-formyltetrahydrofolate-[Glu](5) + ADP + 3 H2O + H+ + phosphate  (cytosol)
   Genes: BC28_RS11710 and BC28_RS11710

16. formyltetrahydrofolate deformylase, EC 3.5.1.10
   10-Formyltetrahydrofolate + H2O → Formate + H+ + 5,6,7,8-Tetrahydrofolate  (cytosol)
   Genes: BC28_RS18380 or WP_000555853.1

17. rxn03005
   N2-Formyl-N1-(5-phospho-D-ribosyl)glycinamide + 2 H+ + 5,6,7,8-Tetrahydrofolate ⇌ N1-(5-Phospho-D-ribosyl)glycinamide + H2O + 5,10-Methenyltetrahydrofolate  (cytosol)
   Genes: WP_001028610.1 or BC28_RS10900

18. dihydropteroate synthase, EC 2.5.1.15
   2-Amino-4-hydroxy-6-hydroxymethyl-7,8-dihydropteridine diphosphate + 4-Aminobenzoate → Dihydropteroate + Diphosphate  (cytosol)
   Genes: (WP_000764731.1 or BC28_RS07775) or WP_000445231.1

19. alkaline phosphatase (Dihydroneopterin), EC 3.1.3.1
   7,8-dihydroneopterin 3-triphosphate(4-) + 3 H2O → Dihydroneopterin + 2 H+ + 3 phosphate  (cytosol)
   Genes: WP_001301493.1 or BC28_RS23615

20. dihydroneopterin aldolase, EC 4.1.2.25
   Dihydroneopterin → 2-Amino-4-hydroxy-6-hydroxymethyl-7,8-dihydropteridine + glycolaldehyde  (cytosol)
   Genes: BC28_RS08360

21. 2-amino-4-hydroxy-6-hydroxymethyldihydropteridine diphosphokinase, EC 2.7.6.3
   2-Amino-4-hydroxy-6-hydroxymethyl-7,8-dihydropteridine + ATP → 2-Amino-4-hydroxy-6-hydroxymethyl-7,8-dihydropteridine diphosphate + AMP + H+  (cytosol)
   Genes: BC28_RS00390

22. Meso-diaminopimelate D-dehydrogenase, EC 1.4.1.16
   meso-2,6-Diaminoheptanedioate + H2O + NADP+ ⇌ H+ + L-2-Amino-6-oxopimelate + NADPH + Ammonium  (cytosol)
   Genes: WP_000373050.1

23. 5-Formethyltetrahydrofolate Cyclo-Ligase, EC 6.3.3.2
   5-formyltetrahydrofolate(2-) + ATP → ADP + 5,10-Methenyltetrahydrofolate + phosphate  (cytosol)
   Genes: BC28_RS09055 or WP_000192748.1

24. GTP 7, 8-8, 9-Dihydrolase, EC 3.5.4.16
   GTP + H2O → Formamidopyrimidine nucleoside triphosphate  (cytosol)
   Genes: BC28_RS12455 or (BC28_RS05220 or WP_001065705.1)

25. Formamidopyrimidine Nucleoside Triphosphate 7, 8-8, 9-Dihydrolase, EC 3.5.4.16
   Formamidopyrimidine nucleoside triphosphate + H2O → 2,5-Diaminopyrimidine nucleoside triphosphate + Formate + H+  (cytosol)
   Genes: BC28_RS12455 or (BC28_RS05220 or WP_001065705.1)

26. GTP 7, 8-8, 9-Dihydrolase, EC 3.5.4.16
   2,5-Diaminopyrimidine nucleoside triphosphate → 2,5-Diamino-6-(5-triphosphoryl-3,4-trihydroxy-2-oxopentyl)- amino-4-oxopyrimidine  (cytosol)
   Genes: BC28_RS12455 or (BC28_RS05220 or WP_001065705.1)

27. 2-Amino-4-Hydroxy-6- (Erythro-1, 2, 3-Trihydroxypropyl) Dihydropteridine Triphosphate 7, 8-8, 9-Dihydrolase, EC 3.5.4.16
   7,8-dihydroneopterin 3-triphosphate(4-) + H2O → 2,5-Diamino-6-(5-triphosphoryl-3,4-trihydroxy-2-oxopentyl)- amino-4-oxopyrimidine  (cytosol)
   Genes: BC28_RS12455 or (WP_001065705.1 or BC28_RS05220)